Model Exported from COBRA Toolbox (emilpaulitz/PCM): Reactions with no subsystem
Organism: an organism or community that the file does not name
92 reactions and 216 genes.

reaction | equation | compartment | EC | gene rule | PMID
glutathione:NAD+ oxidoreductase | NAD+ + 2 Glutathione ⇌ NADH + H+, proton + Glutathione disulfide | chloroplast | 1.8.1.7 | LOC113306731 or LOC113356125 | -
GTP:pyruvate 2-O-phosphotransferase | Guanosine diphosphate + Phosphoenolpyruvate + H+, proton → Pyruvate + Guanosine triphosphate | chloroplast | 2.7.1.40 | (At1g32440 and lcl_NC_039359.1_prot_XP_026446591.1_962) or (lcl_NC_039359.1_prot_XP_026446591.1_962 and At5g52920) | -
pyruvate:[dihydrolipoyllysine-residue acetyltransferase]-lipoyllysine 2-oxidoreductase (decarboxylating, acceptor-acetylating) | Pyruvate + H+, proton + Enzyme N6-(lipoyl)lysine → CO2, carbon dioxide + (R)-N6-(S8-acetyldihydrolipoyl)-L-lysine residue | chloroplast | 1.2.4.1 | LOC113276347 or LOC113283144 or LOC113284368 or LOC113287340 or LOC113289096 or LOC113292177 or LOC113295441 or LOC113296906 or lcl_NC_039358.1_prot_XP_026399568.1_3339 or lcl_NC_039358.1_prot_XP_026399572.1_3340 or lcl_NC_039362.1_prot_XP_026389595.1_6326 or lcl_NC_039363.1_prot_XP_026391855.1_1396 or lcl_NC_039368.1_prot_XP_026428540.1_2081 | -
2-Acetolactate pyruvate-lyase (carboxylating) | ThPP, Thiamine pyrophosphate + 2-Acetolactate ⇌ Pyruvate + 2-(alpha-Hydroxyethyl)thiamine diphosphate | chloroplast | 2.2.1.6 | LOC113276638 or LOC113281531 | -
(S)-2-Aceto-2-hydroxybutanoate pyruvate-lyase (carboxylating) | H+, proton + 2-Oxobutanoate + 2-(alpha-Hydroxyethyl)thiamine diphosphate ⇌ ThPP, Thiamine pyrophosphate + (S)-2-Aceto-2-hydroxybutanoate | chloroplast | 2.2.1.6 | LOC113276638 or LOC113281531 | -
CTP:pyruvate 2-O-phosphotransferase | Phosphoenolpyruvate + H+, proton + CDP → Pyruvate + Cytidine triphosphate | chloroplast | 2.7.1.40 | (At1g32440 and lcl_NC_039359.1_prot_XP_026446591.1_962) or (lcl_NC_039359.1_prot_XP_026446591.1_962 and At5g52920) | -
CTP:D-fructose-6-phosphate 1-phosphotransferase | Cytidine triphosphate + H+, proton + D-Fructose 6-phosphate → CDP + Fructose 1,6-bisphosphate | chloroplast | 2.7.1.11 | LOC113275949 or LOC113281634 | -
UTP:pyruvate 2-O-phosphotransferase | Uridine diphosphate + Phosphoenolpyruvate + H+, proton → Pyruvate + Uridine triphosphate | chloroplast | 2.7.1.40 | (At1g32440 and lcl_NC_039359.1_prot_XP_026446591.1_962) or (lcl_NC_039359.1_prot_XP_026446591.1_962 and At5g52920) | -
UTP:D-fructose-6-phosphate 1-phosphotransferase | Uridine triphosphate + H+, proton + D-Fructose 6-phosphate → Uridine diphosphate + Fructose 1,6-bisphosphate | chloroplast | 2.7.1.11 | LOC113275949 or LOC113281634 | -
ITP:pyruvate 2-O-phosphotransferase | Phosphoenolpyruvate + 2 H+, proton + IDP → Pyruvate + ITP | chloroplast | 2.7.1.40 | (At1g32440 and lcl_NC_039359.1_prot_XP_026446591.1_962) or (lcl_NC_039359.1_prot_XP_026446591.1_962 and At5g52920) | -
ITP:D-glucose 6-phosphotransferase | Glucose + ITP → D-Glucose 6-phosphate + IDP | chloroplast | 2.7.1.1 | LOC113357138 | -
ITP:D-fructose-6-phosphate 1-phosphotransferase | ITP + D-Fructose 6-phosphate → IDP + Fructose 1,6-bisphosphate | chloroplast | 2.7.1.11 | LOC113275949 or LOC113281634 | -
dATP:pyruvate 2-O-phosphotransferase | Phosphoenolpyruvate + H+, proton + dADP → Pyruvate + dATP | chloroplast | 2.7.1.40 | (At1g32440 and lcl_NC_039359.1_prot_XP_026446591.1_962) or (lcl_NC_039359.1_prot_XP_026446591.1_962 and At5g52920) | -
dATP:D-glucose 6-phosphotransferase | Glucose + H+, proton + dATP → D-Glucose 6-phosphate + dADP | chloroplast | 2.7.1.1 | LOC113357138 | -
dATP:D-glucosamine 6-phosphotransferase | H+, proton + dATP + D-Glucosamine → dADP + D-Glucosamine 6-phosphate | chloroplast | 2.7.1.1 | LOC113357138 | -
5,10-Methenyltetrahydrofolate 5-hydrolase (decyclizing) | H2O, water + 5,10-Methenyltetrahydrofolate ⇌ H+, proton + 10-Formyltetrahydrofolate | chloroplast | 3.5.4.9 | LOC113288914 or LOC113290658 or LOC113324050 | -
beta-D-Glucose 6-phosphate ketol-isomerase | 2 H+, proton + beta-D-glucose 6-phosphate ⇌ D-Fructose 6-phosphate | chloroplast | 5.3.1.9 | LOC113283590 or LOC113356781 or lcl_NC_039360.1_prot_XP_026455783.1_3033 or lcl_NC_039362.1_prot_XP_026388696.1_4818 | -
L-glutamate:ferredoxin oxidoreductase (deaminating) | Ammonia + alpha-Ketoglutarate, 2-Oxoglutarate + 2 H+, proton + 2 Reduced ferredoxin → H2O, water + Glutamate + 2 Oxidized ferredoxin | chloroplast | 1.4.7.1 | LOC113299164 or LOC113309085 or LOC113358466 or lcl_NC_039360.1_prot_XP_026457841.1_5916 or lcl_NC_039364.1_prot_XP_026403919.1_5080 or lcl_NC_039366.1_prot_XP_026413298.1_3337 or lcl_NC_039368.1_prot_XP_026424622.1_1119 | -
L-histidinol:NAD+ oxidoreductase | H2O, water + 2 NAD+ + L-histidinol → 2 NADH + 2 H+, proton + L-Histidine | chloroplast | 1.1.1.23 | lcl_NC_039358.1_prot_XP_026417132.1_6147 or lcl_NC_039358.1_prot_XP_026428260.1_8420 | -
tRNA (N6-dimethylallyladenosine):sulfur-donor,S-adenosyl-L-methionine C2-methylthiotransferase | NADPH + 2 S-Adenosylmethionine + tRNA containing 6-isopentenyladenosine + Sulfur donor ⇌ NADP+ + Adenosylhomocysteine + L-Methionine + H+, proton + 5'-Deoxyadenosine + 2-Methylthio-N6-dimethylallyladenine in tRNA | chloroplast | 2.8.4.3 | LOC113288712 or LOC113288781 | -
R10646 | NADPH + S-Adenosylmethionine + tRNA containing 6-isopentenyladenosine + Sulfur donor ⇌ NADP+ + L-Methionine + 5'-Deoxyadenosine + 2-Thio-N6-dimethylallyladenine in tRNA | chloroplast | 2.8.4.3 | LOC113288712 or LOC113288781 | -
L-methionine:thioredoxin-disulfide S-oxidoreductase | H2O, water + L-Methionine + Thioredoxin disulfide ⇌ Thioredoxin + L-Methionine (S)-S-oxide | chloroplast | 1.8.4.11 | LOC113321609 | -
O3-acetyl-L-serine:thiosulfate 2-amino-2-carboxyethyltransferase (reducing, L-cysteine-forming); | O-Acetyl-L-serine + Thiosulfate + Thioredoxin ⇌ Acetate + 2 H+, proton + Sulfite + Cysteine + Thioredoxin disulfide | chloroplast | 2.5.1.47 | LOC113284643 or LOC113310566 or LOC113317991 or LOC113318056 or LOC113321748 or lcl_NC_039358.1_prot_XP_026421901.1_7214 or lcl_NC_039358.1_prot_XP_026421906.1_7225 or lcl_NC_039358.1_prot_XP_026421921.1_7220 or lcl_NC_039358.1_prot_XP_026421925.1_7222 or lcl_NC_039358.1_prot_XP_026421931.1_7221 or lcl_NC_039358.1_prot_XP_026421967.1_7227 or lcl_NC_039358.1_prot_XP_026421975.1_7228 or lcl_NC_039362.1_prot_XP_026389942.1_6918 or lcl_NC_039362.1_prot_XP_026389944.1_6917 | -
R10647 | S-Adenosylmethionine + 2-Thio-N6-dimethylallyladenine in tRNA ⇌ Adenosylhomocysteine + H+, proton + 2-Methylthio-N6-dimethylallyladenine in tRNA | chloroplast | 2.8.4.3 | LOC113288712 or LOC113288781 | -
ATP:HCO3- phosphotransferase | Adenosine 5-triphosphate + 2 H+, proton + Bicarbonate → Adenosine 5-diphosphate + Carboxyphosphate | chloroplast | 6.3.5.5 | LOC113284020 or LOC113299348 or LOC113315818 or LOC113358614 or lcl_NC_039365.1_prot_XP_026409261.1_682 | -
ADP:D-ribose-5-phosphate adenylyltransferase | Adenosine 5-diphosphate + 3 H+, proton + D-Ribose 5-phosphate → Orthophosphate + ADP-ribose | chloroplast | 2.7.7.35 | unknown gene | -
ADP aminohydrolase | H2O, water + Adenosine 5-diphosphate + 4 H+, proton → Ammonia + IDP | chloroplast | 3.5.4.17, 3.5.4.7 | Potri.006G102000 or Potri.016G119300 | -
R10949 | Ammonia + Carboxyphosphate → Orthophosphate + 3 H+, proton + Carbamate | chloroplast | 6.3.5.5 | LOC113284020 or LOC113299348 or LOC113315818 or LOC113358614 or lcl_NC_039365.1_prot_XP_026409261.1_682 | -
adomet-dependent methyltransferase | S-Adenosylmethionine + Tetrahydropteroyltri-L-glutamate ⇌ Adenosylhomocysteine + H+, proton + 5-Methyltetrahydropteroyltri-L-glutamate | chloroplast | 2.1.1.- | - | -
Dihydrolipoamide:NAD+ oxidoreductase | NAD+ + Dihydrolipoamide ⇌ NADH + H+, proton + Lipoamide | chloroplast | 1.8.1.4 | lcl_NC_039359.1_prot_XP_026446358.1_608 and AT2G35370 and (lcl_NC_039359.1_prot_XP_026447349.1_2241 or lcl_NC_039359.1_prot_XP_026449254.1_5301) and (lcl_NC_039358.1_prot_XP_026408735.1_4685 or lcl_NC_039358.1_prot_XP_026408741.1_4686 or lcl_NC_039363.1_prot_XP_026392677.1_2375 or lcl_NC_039363.1_prot_XP_026392678.1_2376) | -
dGTP:pyruvate 2-O-phosphotransferase | Phosphoenolpyruvate + 2 H+, proton + dGDP → Pyruvate + dGTP | chloroplast | 2.7.1.40 | (At1g32440 and lcl_NC_039359.1_prot_XP_026446591.1_962) or (lcl_NC_039359.1_prot_XP_026446591.1_962 and At5g52920) | -
D-O-Phosphoserine phosphohydrolase | H2O, water + O-Phospho-D-serine ⇌ Orthophosphate + 2 H+, proton + D-Serine | chloroplast | 3.1.3.3 | LOC113271719 or LOC113280986 | -
Formyl-L-methionyl peptide amidohydrolase | H2O, water + Formyl-L-methionyl peptide ⇌ Formate + H+, proton + Methionyl peptide | chloroplast | 3.5.1.88 | LOC113276466 or LOC113282431 | -
ATP:5-fluorouridine 5'-phosphotransferase | Adenosine 5-triphosphate + H+, proton + 5-Fluorouridine → Adenosine 5-diphosphate + 5-Fluorouridine monophosphate | chloroplast | 2.7.1.48 | lcl_NC_039361.1_prot_XP_026381997.1_3764 or lcl_NC_039362.1_prot_XP_026386053.1_1181 | -
ATP:D-fructose 6-phosphotransferase | Adenosine 5-triphosphate + H+, proton + D-Fructose → Adenosine 5-diphosphate + D-Fructose 6-phosphate | chloroplast | 2.7.1.1, 2.7.1.4 | LOC113275516 or LOC113282099 or LOC113357138 | -
NADPH:oxidized-thioredoxin oxidoreductase | NADPH + H+, proton + Thioredoxin disulfide → NADP+ + Thioredoxin | chloroplast | 1.8.1.9 | LOC113314415 or lcl_NC_039366.1_prot_XP_026418997.1_3236 or lcl_NC_039368.1_prot_XP_026424014.1_1459 | -
protein N6-(dihydrolipoyl)lysine:NAD+ oxidoreductase | NAD+ + [Protein]-N6-[(R)-dihydrolipoyl]-L-lysine ⇌ NADH + H+, proton + Protein N6-(lipoyl)lysine | chloroplast | 1.8.1.4 | lcl_NC_039359.1_prot_XP_026446358.1_608 and AT2G35370 and (lcl_NC_039359.1_prot_XP_026447349.1_2241 or lcl_NC_039359.1_prot_XP_026449254.1_5301) and (lcl_NC_039358.1_prot_XP_026408735.1_4685 or lcl_NC_039358.1_prot_XP_026408741.1_4686 or lcl_NC_039363.1_prot_XP_026392677.1_2375 or lcl_NC_039363.1_prot_XP_026392678.1_2376) | -
ferredoxin:thioredoxin disulfide oxidoreductase | 2 H+, proton + 2 Reduced ferredoxin + Thioredoxin disulfide → 2 Oxidized ferredoxin + Thioredoxin | chloroplast | 1.8.7.2 | lcl_NC_039367.1_prot_XP_026422417.1_353 | -
magnesium-protoporphyrin-IX 13-monomethyl ester,NADPH:oxygen oxidoreductase (hydroxylating) | 3 NADPH + 3 O2, oxygen + 2 H+, proton + Magnesium protoporphyrin monomethyl ester → 5 H2O, water + 3 NADP+ + Divinylprotochlorophyllide | chloroplast | 1.14.13.81 | LOC113309376 or LOC113322506 or lcl_NC_039366.1_prot_XP_026413580.1_5818 or lcl_NC_039368.1_prot_XP_026426385.1_2046 | -
rxn03005 | H2O, water + 5,10-Methenyltetrahydrofolate + 5-phosphoribosylglycineamide → 2 H+, proton + 5,6,7,8-Tetrahydrofolate + 5-phosphoribosyl-formylglycinamide | chloroplast | 2.1.2.2 | LOC113310005 | -
ATP:D-glucosamine 6-phosphotransferase | Adenosine 5-triphosphate + H+, proton + D-Glucosamine → Adenosine 5-diphosphate + D-Glucosamine 6-phosphate | chloroplast | 2.7.1.1 | LOC113357138 | -
2-Carboxy-D-arabinitol-1-phosphate 1-phosphohydrolase | H2O, water + 2-Carboxy-D-arabinitol 1-phosphate ⇌ Orthophosphate + 2 H+, proton + 2-Carboxy-D-arabinitol | chloroplast | 3.1.3.63 | LOC113313807 | -
5,6-dihydro-5-fluorouracil:NADP+ 5-oxidoreductase | NADPH + H+, proton + 5-FU ⇌ NADP+ + 5,6-Dihydro-5-fluorouracil | chloroplast | 1.3.1.2 | LOC113310494 or lcl_NC_039366.1_prot_XP_026414970.1_5504 or lcl_NC_039368.1_prot_XP_026426196.1_2327 | -
4-hydroxy-2,5-dimethylfuran-3(2H)-one:NADP+ oxidoreductase | NADP+ + 4-Hydroxy-2,5-dimethylfuran-3(2H)-one ⇌ NADPH + H+, proton + 4-Hydroxy-5-methyl-2-methylenefuran-3(2H)-one | chloroplast | 1.3.1.105 | LOC113276441 or LOC113282405 | -
phenethylamine:oxygen oxidoreductase (deaminating) | H2O, water + O2, oxygen + H+, proton + Phenethylamine → Ammonia + Hydrogen peroxide + Phenylacetaldehyde | chloroplast | 1.4.3.21, 1.4.3.4 | rbcL_GeneID:26895709_ribulose | -
N,N-dimethylaniline,NADPH:oxygen oxidoreductase (N-oxide-forming) | NADPH + O2, oxygen + H+, proton + N,N-Dimethylaniline → H2O, water + NADP+ + N,N-Dimethylaniline N-oxide | chloroplast | 1.14.13.8 | lcl_NC_039360.1_prot_XP_026457473.1_5393 or lcl_NC_039360.1_prot_XP_026457474.1_5394 | -
glutathione: 5-HPETE oxidoreductase | 2 Glutathione + 5(S)-HPETE ⇌ H2O, water + Glutathione disulfide + 5(S)-HETE | chloroplast | 1.11.1.12 | LOC113274608 or LOC113304227 or lcl_NC_039364.1_prot_XP_026404960.1_6630 or lcl_NC_039365.1_prot_XP_026405711.1_1879 | -
glutathione: 15-HPETE oxidoreductase | 2 Glutathione + 15(S)-HPETE ⇌ H2O, water + Glutathione disulfide + (15S)-15-Hydroxy-5,8,11-cis-13-trans-eicosatetraenoate | chloroplast | 1.11.1.12 | LOC113274608 or LOC113304227 or lcl_NC_039364.1_prot_XP_026404960.1_6630 or lcl_NC_039365.1_prot_XP_026405711.1_1879 | -
phosphatidylcholine 1-acylhydrolase | H2O, water + Phosphatidylcholine → Carboxylate + 2-Acyl-sn-glycero-3-phosphocholine | chloroplast | 3.1.1.32 | LOC113304911 | -
diamine oxidase | H2O, water + O2, oxygen + H+, proton + Cadaverine → Ammonia + Hydrogen peroxide + 5-Aminopentanal | chloroplast | 1.4.3.21 | rbcL_GeneID:26895709_ribulose | -
D-amino-acid:oxygen oxidoreductase (deaminating) | H2O, water + O2, oxygen + H+, proton + D-Amino acid → Ammonia + Hydrogen peroxide + 2-Oxo acid | chloroplast | 1.4.3.3 | Potri.005G060500 or Potri.003G041100 | -
2-alpha-L-fucopyranosyl-beta-D-galactoside fucohydrolase | H2O, water + Methyl-2-alpha-L-fucopyranosyl-beta-D-galactoside → L-Fucose + Methyl beta-D-galactoside | chloroplast | 3.2.1.63 | Potri.001G299000 or Potri.009G093500 or Potri.001G298900 or Potri.009G093800 or Potri.009G093900 | -
sugar-phosphate phosphohydrolase | H2O, water + Sugar phosphate → Orthophosphate + Sugar | chloroplast | 3.1.3.23 | Potri.015G088500 or Potri.018G057500 | -
O-acetyl-ADP-D-ribose carboxylesterase | H2O, water + O-Acetyl-ADP-ribose → Acetate + H+, proton + ADP-ribose | chloroplast | 3.1.1.106 | Potri.013G092700 | -
3-methylbutanol:NAD(P) oxidoreductase | NAD+ + 3-Methylbutanol ⇌ NADH + H+, proton + 3-Methylbutanal | chloroplast | 1.1.1.265 | lcl_NC_039364.1_prot_XP_026402657.1_3439 or lcl_NC_039365.1_prot_XP_026407479.1_3555 | -
phenylpyruvate:oxygen oxidoreductase (hydroxylating,decarboxylating) | O2, oxygen + H+, proton + Phenylpyruvate → CO2, carbon dioxide + 2-Hydroxyphenylacetate | chloroplast | 1.13.11.27 | GRMZM2G081268_T02.CDS or GRMZM2G081268_T01.CDS or GRMZM2G076006_T02.CDS or GRMZM2G081268_T03.CDS or GRMZM2G076006_T01.CDS or GRMZM2G076006_T03.CDS or GRMZM2G088396_T01.CDS or GRMZM2G181192_T03.CDS or GRMZM2G181192_T02.CDS or GRMZM2G181192_T01.CDS or GRMZM2G310172_T01.CDS or GRMZM2G374213_T01.CDS | -
L-glutamine:phenylpyruvate aminotransferase | Glutamine + H+, proton + Phenylpyruvate ⇌ Phenylalanine + 2-Oxoglutaramate | chloroplast | 2.6.1.64 | unknown gene | -
phenylpyruvate keto-enol-isomerase | H+, proton + Phenylpyruvate ⇌ 2-Hydroxy-3-phenylpropenoate | chloroplast | 5.3.2.1 | Potri.T092400 or Potri.016G127300 or Potri.016G126700 or Potri.006G104500 or Potri.006G104800 or Potri.T091800 or Potri.006G104600 or Potri.016G126600 or Potri.T091950 or Potri.T091700 or Potri.006G075100 or Potri.016G126500 or Potri.018G142000 or Potri.016G126800 | -
cinnamyl-alcohol:NADP+ oxidoreductase | NADPH + H+, proton + Cinnamaldehyde ⇌ NADP+ + Cinnamyl alcohol | chloroplast | 1.1.1.195 | Potri.005G243700 or Potri.016G078300 or Potri.009G063400 or Potri.009G057700 or Potri.009G057800 or Potri.001G256400 or Potri.009G057500 or Potri.T161300 or Potri.016G023300 or Potri.009G063300 or Potri.T149300 or Potri.006G199100 or Potri.007G049200 or Potri.001G300000 or Potri.016G065300 or Potri.006G024250 or Potri.009G062800 or Potri.001G268600 or Potri.009G052000 or Potri.009G095800 or Potri.009G057600 or Potri.009G063100 or Potri.009G062901 | -
fatty acylamide amidohydrolase | H2O, water + Anandamide → Arachidonate + Ethanolamine | chloroplast | 3.5.1.99 | Potri.001G285900 or Potri.005G070300 or Potri.007G098600 | -
dihydrosanguinarine:NAD+ oxidoreductase | NAD+ + Dihydrosanguinarine ⇌ NADH + Sanguinarine | chloroplast | 1.3.1.107 | LOC113310550 or LOC113313195 | -
dihydrosanguinarine:NADP+ oxidoreductase | NADP+ + Dihydrosanguinarine ⇌ NADPH + Sanguinarine | chloroplast | 1.3.1.107 | LOC113310550 or LOC113313195 | -
dihydrochelirubine:NAD+ oxidoreductase | NAD+ + Dihydrochelirubine ⇌ NADH + Chelirubine | chloroplast | 1.3.1.107 | LOC113310550 or LOC113313195 | -
dihydrochelirubine:NADP+ oxidoreductase | NADP+ + Dihydrochelirubine ⇌ NADPH + Chelirubine | chloroplast | 1.3.1.107 | LOC113310550 or LOC113313195 | -
rxn03567 | NAD+ + cis-2,3-Dihydrodiol 1,1,1-trichloro-2,2-bis(4'-chlorophenyl)ethane → NADH + H+, proton + 2,3-Dihydroxy-1,1,1-trichloro-2,2-bis(4'-chlorophenyl)ethane | chloroplast | 1.3.1.- | lcl_NC_039366.1_prot_XP_026414970.1_5504 or lcl_NC_039367.1_prot_XP_026421686.1_920 or lcl_NC_039367.1_prot_XP_026422295.1_1730 or lcl_NC_039368.1_prot_XP_026426196.1_2327 | -
rxn03568 | NADP+ + cis-2,3-Dihydrodiol 1,1,1-trichloro-2,2-bis(4'-chlorophenyl)ethane → NADPH + H+, proton + 2,3-Dihydroxy-1,1,1-trichloro-2,2-bis(4'-chlorophenyl)ethane | chloroplast | 1.3.1.- | lcl_NC_039366.1_prot_XP_026414970.1_5504 or lcl_NC_039367.1_prot_XP_026421686.1_920 or lcl_NC_039367.1_prot_XP_026422295.1_1730 or lcl_NC_039368.1_prot_XP_026426196.1_2327 | -
geranylgeranyl-diphosphate:geranylgeranyl-diphosphate geranylgeranyltransferase | 2 Geranylgeranyl_diphosphate → 2 Diphosphate, Pyrophosphate + all-trans-Phytoene | chloroplast | 2.5.1.32 | lcl_NC_039361.1_prot_XP_026380540.1_1571 or lcl_NC_039362.1_prot_XP_026387400.1_3042 | -
violaxanthin:ascorbate oxidoreductase | 2 Ascorbate + Violaxanthin → 2 H2O, water + 2 Dehydroascorbate + Zeaxanthin | chloroplast | 1.23.5.1 | lcl_NC_039362.1_prot_XP_026387866.1_3724 or lcl_NC_039364.1_prot_XP_026400851.1_1153 | -
sedoheptulose-7-phosphate:D-glyceraldehyde-3-phosphate glycolaldehydetransferase; | D-Ribose 5-phosphate + Aminofructose 6-phosphate ⇌ Sedoheptulose 7-phosphate + Iminoerythrose 4-phosphate | chloroplast | 2.2.1.1 | LOC113275213 or LOC113304940 or LOC113311944 or lcl_NC_039361.1_prot_XP_026380452.1_1447 or lcl_NC_039365.1_prot_XP_026409846.1_1341 | -
ATP:Sedoheptulose 7-phosphate 1-phosphotransferase | Adenosine 5-triphosphate + Sedoheptulose 7-phosphate → Adenosine 5-diphosphate + H+, proton + Sedoheptulose 1,7-bisphosphate | chloroplast | 2.7.1.11 | LOC113275949 or LOC113281634 | -
rxn07054 | alpha-Amino acid → Ammonia + 2-Oxo acid | chloroplast | 4.3.1.17, 4.3.1.18, 4.3.1.19, 4.3.1.20 | LOC113310303 | -
all-trans-octaprenyl-diphosphate:4-hydroxybenzoate 3-octaprenyltransferase | all-trans-Octaprenyl diphosphate + 4-Hydroxybenzoate → Diphosphate, Pyrophosphate + 3 H+, proton + 3-Octaprenyl-4-hydroxybenzoate | chloroplast | 2.5.1.39 | LOC113359601 | -
all-trans-hexaprenyl diphosphate:4-hydroxybenzoate hexaprenyltransferase | all-trans-Hexaprenyl diphosphate + 4-Hydroxybenzoate → Diphosphate, Pyrophosphate + 3 H+, proton + 3-Hexaprenyl-4-hydroxybenzoate | chloroplast | 2.5.1.39 | LOC113359601 | -
Peptidylproline cis-trans-isomerase | Peptidylproline (omega=180) ⇌ Peptidylproline (omega=0) | chloroplast | 5.2.1.8 | LOC113271392 or LOC113281429 or LOC113317430 or LOC113347084 or lcl_NC_039362.1_prot_XP_026387170.1_2729 | -
5-methyltetrahydrofolate:NADP+ oxidoreductase | NADP+ + 5-Methyltetrahydrofolate → NADPH + 3 H+, proton + 5,10-Methylenetetrahydrofolate | chloroplast | 1.5.1.20, 1.5.1.53 | unknown gene | -
5,10-methylenetetrahydrofolate:NADP+ oxidoreductase | NADP+ + 5,10-Methylenetetrahydrofolate ⇌ NADPH + 5,10-Methenyltetrahydrofolate | chloroplast | 1.5.1.5 | LOC113288914 or LOC113290658 | -
valine:(S)-3-methyl-2-oxopentanoate aminotransferase | L-Valine + (S)-3-Methyl-2-oxopentanoic acid → H+, proton + 3-Methyl-2-oxobutanoate + L-Isoleucine | chloroplast | 2.6.1.32 | unknown gene | -
D-alanine:D-alanine ligase (ADP-forming) | Adenosine 5-triphosphate + 2 D-Alanine → Adenosine 5-diphosphate + Orthophosphate + H+, proton + D-Alanyl-D-alanine | chloroplast | 6.3.2.4 | unknown gene | -
rxn11637 | NADPH + 3'-Phosphoadenylyl selenate → NADP+ + H+, proton + Selenite + Adenosine 3',5'-bisphosphate | chloroplast | - | unknown gene | -
2-acetolactate methylmutase | 2-Acetolactate → 3-Hydroxy-3-methyl-2-oxobutanoic acid | chloroplast | 5.4.99.3 | GRMZM2G004382_T02.CDS or GRMZM2G004382_T01.CDS | -
4-hydroxy-2-oxo-heptandioate succinate-semialdehyde-lyase (pyruvate-forming) | 4-Hydroxy-2-oxo-heptanedioate → Pyruvate + H+, proton + Succinate semialdehyde | chloroplast | 4.1.2.52 | - | -
L-alanyl-D-glutamate epimerase | L-Alanyl-D-glutamate → L-Alanyl-L-glutamate | chloroplast | 5.1.1.20 | Potri.012G054200 | -
R11946 | O2, oxygen + S-Sulfanylglutathione → S-Sulfinatoglutathione | chloroplast | 1.13.11.18 | Potri.005G204800 or Potri.001G380100 | -
1-palmitoylglycerol-3-phosphate:NADP+ oxidoreductase | NADP+ + 1-Palmitoylglycerol 3-phosphate → NADPH + H+, proton + Palmitoylglycerone phosphate | chloroplast | 1.1.1.101 | Potri.007G007300 or Potri.005G080900 or Potri.007G086600 | -
UDPglucose:scopoletin O-beta-D-glucosyltransferase | UDP-Glucose + Scopoletin → Uridine diphosphate + H+, proton + Scopolin | chloroplast | 2.4.1.128 | Potri.005G008100 or Potri.001G303700 or Potri.001G303000 or Potri.009G098966 or Potri.005G036100 or Potri.009G098400 or Potri.001G303600 or Potri.014G024900 or Potri.001G303200 or Potri.001G302300 or Potri.001G302400 or Potri.009G099032 or Potri.001G303300 | -
UDPglucose:salicyl-alcohol beta-D-glucosyltransferase | UDP-Glucose + Salicyl alcohol → Uridine diphosphate + H+, proton + Salicin | chloroplast | 2.4.1.172 | - | -
4-coumaroyl-CoA:agmatine N4-coumaroyltransferase | Agmatine + p-Coumaroyl-CoA → CoA + 4 H+, proton + p-Coumaroylagmatine | chloroplast | 2.3.1.64 | - | -
L-lysine:NAD+ 6-oxidoreductase (deaminating) | NAD+ + Lysine → NADH + Ammonia + H+, proton + (S)-2,3,4,5-Tetrahydropyridine-2-carboxylate | chloroplast | 1.4.1.18 | - | -
(5Z,13E)-(15S)-9alpha,11alpha-epidioxy-15-hydroxyprosta-5,13- dienoate E-isomerase | Prostaglandin H2 → Prostaglandin E2 | chloroplast | 5.3.99.3 | Potri.005G242500 or Potri.002G019100 or Potri.012G046600 or Potri.015G038300 | -
(5Z,13E)-(15S)-9alpha,11alpha-epidioxy-15-hydroxyprosta-5,13-thromboxane-A2-isomerase | Prostaglandin H2 → Thromboxane A2 | chloroplast | 5.3.99.5 | Potri.006G226700 or Potri.018G062100 | -
benzoyl-CoA:anthranilate N-benzoyltransferase | Anthranilate + Benzoyl-CoA → CoA + 3 H+, proton + N-Benzoylanthranilate | chloroplast | 2.3.1.144 | - | -
acetyl-CoA:kanamycin-B N6'-acetyltransferase | [FA0705] CoA 2:0 [Acetyl coenzyme A] + Kanamycin B → CoA + N6'-Acetylkanamycin-B | chloroplast | 2.3.1.82 | Potri.007G054200 or Potri.008G039300 or Potri.010G144700 | -